1496.6006.PATRIC.KEGGprot.bhi (csbl/cdifficile_diet_interactions): Reactions with no subsystem
Organism: an organism or community that the file does not name
105 reactions and 184 genes.
Gene identifiers with a prefix, such as oho:Oweho_1258, appear to be sequence matches in KEGG and can belong to other species.

1. 3'(2'),5'-BISPHOSPHATE-NUCLEOTIDASE-RXN, EC 3.1.3.7
   H2O + Adenosine 3-5-bisphosphate -> Phosphate + AMP  (cytosol)
   Genes: oho:Oweho_1258 or kst:KSMBR1_2007 or pdf:CD630DERM_13110 or txy:Thexy_1257 or dal:Dalk_2742

2. N-Acetylmuramoyl-Ala amidohydrolase, EC 3.5.1.28
   N-Acetylmuramoyl-Ala + H2O <-> N-Acetyl-D-muramoate + L-Alanine  (cytosol)
   Genes: pdc:CDIF630_03024 or cdf:CD630_01060 or dor:Desor_4024 or meku:HUW50_01510 or cbol:CGC65_22710 or cck:Ccar_24605 or ctyk:CTK_C04630 or bcy:Bcer98_3449 or coh:EAV92_05330 or roc:HF520_02550 or pdc:CDIF630_03047 or dsy:DSY2648 or cdc:CD196_2625 or cdrk:B9W14_18950 or csq:CSCA_5254 or aur:HMPREF9243_1865 or carg:RSJ17_10895 or bacq:DOE78_23035 or pek:FFJ24_018405 or cdf:CD630_35630 or phx:KGNDJEFE_00736 or ctyk:CTK_C04620 or cbk:CLL_A3205 or carg:RSJ17_09820 or cpo:COPRO5265_1143 or cno:NT01CX_2157 or cdf:CD630_18980 or micg:GJV80_20440 or pdc:CDIF630_02416 or hmo:HM1_2867 or cdf:CD630_07840 or aqt:FN924_06715 or cdc:CD196_1488 or cdf:CD630_27840

3. Protein biosynthesis
   0.5 L-Leucine + 0.5 L-Alanine + 0.25 L-Arginine + 0.5 L-Asparagine + 0.5 L-Aspartate + 0.05 L-Cysteine + 0.25 L-Glutamine + 0.5 L-Glutamate + 0.5 Glycine + 0.05 L-Histidine + 0.5 L-Isoleucine + 0.5 L-Lysine + 0.25 L-Methionine + 0.5 L-Phenylalanine + 0.25 L-Proline + 0.5 L-Serine + 0.5 L-Threonine + 0.05 L-Tryptophan + 0.25 L-Tyrosine + 0.5 L-Valine + H2O + 20 ATP -> Protein biosynthesis + 20 ADP + 20 Phosphate  (cytosol)

4. Biomass Reaction
   0.4 Protein biosynthesis + 0.15 RNA transcription + 0.05 DNA replication + 0.05 Lipid + 0.2 Cell Wall polymer + 0.2 Cofactor Pool + 20 H2O + 20 ATP -> Biomass + 20 ADP + 20 Phosphate  (cytosol)

5. Hydrogen Sulfide Nadp Oxidoreductase
   NADP + H2S + 3 H2O <-> NADPH + Sulfite + 5 H+  (cytosol)
   Genes: cdf:CD630_22310 or cdf:CD630_22320 or tsh:Tsac_1655 or cdf:CD630_22330

6. O3-Acetyl-L-serine acetate-lyase (adding hydrogen sulfide), EC 2.5.1.47, 2.5.1.49
   H2S2O3 + O-Acetyl-L-serine + trdrd <-> Acetate + L-Cysteine + trdox + H+ + Sulfite  (cytosol)
   Genes: cdf:CD630_15940 or cdf:CD630_16650 or cdf:CD630_18250 or pfla:Pflav_073950

7. Citrate Oxaloacetate-Lyase (Forming Acetate From The Pro-S Carboxymethyl Group Of Citrate), EC 4.1.3.6
   Citrate <-> Acetate + Oxaloacetate  (cytosol)
   Genes: rhb:NY08_5174

8. thiazole phosphate synthesis
   ATP + L-Tyrosine + L-Cysteine + 1-deoxy-D-xylulose5-phosphate -> 4-Hydroxy-benzylalcohol + H2O + CO2 + PPi + AMP + L-Alanine + 2 H+ + 4-Methyl-5--2-phosphoethyl-thiazole  (cytosol)

9. 4-hydroxy-benzyl-alcohol dehydrogenase
   NAD + 4-Hydroxy-benzylalcohol <-> p-Hydroxybenzaldehyde + NADH + H+  (cytosol)

10. 2'-Deoxyribonucleoside Triphosphate:Oxydized-Thioredoxin 2'-Oxidoreductase, EC 1.17.4.2
   2'-Deoxyribonucleoside triphosphate + H2O + trdox <-> Ribonucleoside triphosphate + trdrd  (cytosol)
   Genes: hsd:SD1D_2239

11. Sterol Nadph Oxygen Oxidoreductase 14 Methyl Cleaving
   3 O2 + 2 Obtusifoliol + 2 NADPH -> 2 Formate + 2 delta8,14 -Sterol + 2 H2O + 2 NADP + 4 H+  (cytosol)
   Genes: mmob:F6R98_20975

12. Lanosterol Nadph Oxygen Oxidoreductase 14 Methyl Cleaving
   2 Lanosterol + 2 NADPH + 3 O2 -> 2 4,4-Dimethyl-5alpha-cholesta-8,14,24-trien-3beta-ol + 2 H2O + 2 NADP + 2 Formate + 4 H+  (cytosol)
   Genes: mmob:F6R98_20975

13. Dihydrolipoamide Dehydrogenase, EC 1.8.1.4
   Dihydrolipoamide + NAD <-> Lipoamide + NADH + H+  (cytosol)
   Genes: cdc:CD196_0040 or cdf:CD630_07230

14. 3-Methyl-2-Oxobutanoate:Lipoamide Oxidoreductase(Decarboxylating And Acceptor-2-Methylpropanoylating), EC 1.2.4.4
   H+ + 3-Methyl-2-oxobutanoate + Lipoamide -> S-(2-Methylpropionyl)-dihydrolipoamide + CO2  (cytosol)
   Genes: vbs:EGM51_15505

15. 2-oxoisovalerate dehydrogenase, putative / 3-methyl-2-oxobutanoate dehydrogenase, putative / branched-chain alpha-keto acid dehydrogenase E1 alpha subunit, putative, EC 1.2.4.4
   2-Oxo-3-methylvalerate + H+ + Lipoamide <-> S-(2-Methylbutanoyl)-dihydrolipoamide + CO2  (cytosol)
   Genes: vbs:EGM51_15505

16. PYRUVATEDECARB-RXN, EC 1.2.4.1
   Pyruvate + H+ + Lipoamide -> S-Acetyldihydrolipoamide + CO2  (cytosol)
   Genes: lhf:JCM16775_0837 or lgo:JCM16774_1759

17. Monocarboxylic acid amide amidohydrolase, EC 3.5.1.4
   Monocarboxylic acid amide + H2O <-> Carboxylic acid + NH3  (cytosol)
   Genes: fbt:D770_25305 or lagg:B0E33_10030 or vei:Veis_0353

18. precorrin-6Y C5,15-methyltransferase (decarboxylating), EC 2.1.1.132
   Cobalt-precorrin 6B + 2 S-Adenosyl-L-methionine <-> Cobalt-precorrin 8 + 2 S-Adenosyl-homocysteine + CO2 + H+  (cytosol)
   Genes: mfs:MFS40622_0928 or cdf:CD630_34280 or cdf:CD630_34270

19. Pled, EC 2.7.7.65
   2 GTP <-> cdiGMP + 2 PPi + 2 H+  (cytosol)
   Genes: nap:C3L23_00405 or mbu:Mbur_2108 or tjr:TherJR_1765 or clj:CLJU_c28290 or mgm:Mmc1_2943 or mbu:Mbur_1899 or pht:BLM14_10260 or pseg:D3H65_14115 or ful:C4N20_05215 or cck:Ccar_23495 or mpli:E1742_00420 or kst:KSMBR1_1896 or pdc:CDIF630_00650 or brn:D1F64_13535 or pcar:PC2016_2763 or wen:wHa_01880 or mls:MSLAZ_1145 or nap:C3L23_05350 or psuu:Psuf_074940 or mpz:Marpi_0688 or cpaf:C6V80_04745 or aar:Acear_0873 or mac:MA_2445 or apai:APAC_1791 or dei:C4375_17490 or ddf:DEFDS_0740 or orm:HTY61_05640 or emt:CPZ25_011810 or taf:THA_710 or gtl:EP073_00665 or gpa:GPA_18190 or mev:Metev_1159 or mpy:Mpsy_3013 or cthd:CDO33_10005 or mfz:AOB57_012800 or ahs:AHALO_2094 or mmaz:MmTuc01_3093 or afl:Aflv_1936 or csq:CSCA_1944 or ome:OLMES_3581 or aell:AELL_1564 or arc:ABLL_1602 or acp:A2cp1_2397 or ptn:PTRA_a3180 or hebr:AEBR_0662

20. Phosphodiesterase (Misleading), EC 3.1.4.52
   H2O + cdiGMP <-> 5'-Phosphoguanylyl(3'->5')guanosine + H+  (cytosol)
   Genes: kna:B0W47_00965 or vas:GT360_09370 or cko:CKO_00437 or lbq:CKQ53_14005 or ksc:CD178_02739 or pzu:PHZ_c0552 or esc:Entcl_0775

21. rxn03282, EC 1.1.1.1
   5beta-Cholestane-3alpha,7alpha,26-triol + NAD <-> 3alpha,7alpha-Dihydroxy-5beta-cholestan-26-al + NADH + H+  (cytosol)
   Genes: toc:Toce_0214 or pfu:PF0075

22. 3alpha,7alpha-Dihydroxy-5beta-cholestan-26-al:NAD+ oxidoreductase, EC 1.2.1.3
   H2O + NAD + 3alpha,7alpha-Dihydroxy-5beta-cholestan-26-al <-> 3alpha,7alpha-Dihydroxy-5beta-cholestanate + NADH + 2 H+  (cytosol)
   Genes: cdf:CD630_22060

23. NADH:(quinone-acceptor) oxidoreductase, EC 1.6.5.2
   Vitamin K + NADH + H+ <-> Reduced Vitamin K + NAD  (cytosol)
   Genes: dat:HRM2_16600 or dto:TOL2_C35980 or cdf:CD630_08100 or mhi:Mhar_2273 or dwd:DSCW_49790 or bbp:BBPR_1114 or cdc:CD196_1330 or rpj:N234_36945

24. 4-(phosphonooxy)threonine:NAD oxidoreductase, EC 1.1.1.262
   NAD + 4-(Phosphonooxy)-threonine -> NADH + CO2 + 3-Amino-2-oxopropyl phosphate  (cytosol)
   Genes: rhj:HZY79_12550

25. 6-Phospho-Beta-D-Glucosyl-(1->4)-D-Glucose 6-Phosphoglucohydrolase, EC 3.2.1.86
   cellobiose 6-phoshate + H2O <-> beta-D-Glucose + beta-D-Glucose 6-phosphate  (cytosol)
   Genes: cdf:CD630_30950 or cdc:CD196_2927 or pdc:CDIF630_03362 or cdf:CD630_28820 or cdf:CD630_08180 or cdf:CD630_31360 or cdf:CD630_31150 or cdf:CD630_31240 or cdf:CD630_03890

26. Cyanoglycoside glucohydrolase, EC 3.2.1.21
   Cyanoglycoside + H2O <-> Cyanohydrin + D-Glucose  (cytosol)
   Genes: noa:BKM31_32915 or now:GBF35_11770

27. UDP-N-acetyl-D-glucosamine:protein-O-beta-N-acetyl-D-glucosaminyl transferase, EC 2.4.1.255
   [Protein]-L-serine + UDP-N-acetylglucosamine <-> [Protein]-3-O-(N-acetyl-D-glucosaminyl)-L-serine + UDP  (cytosol)
   Genes: aba:Acid345_4728

28. dTDPglucose 4-epimerase, EC 5.1.3.2
   dTDPglucose <-> dTDP-galactose  (cytosol)
   Genes: cdc:CD196_2555

29. ATP:N-acetyl-D-glucosamine 1-phosphotransferase, EC 2.7.1.162
   N-Acetyl-beta-D-glucosamine + ATP <-> 2-acetamido-2-deoxy-1-O-phosphonato-alpha-D-glucopyranose + ADP + H+  (cytosol)
   Genes: mesp:C1M53_09995 or mro:MROS_1678

30. ATP:adenylylsulfate 3'-phosphotransferase, EC 2.7.1.25
   Adenylylselenate + ATP <-> 3'-Phosphoadenylylselenate + ADP + H+  (cytosol)
   Genes: cace:CACET_c13400 or azz:DEW08_13305 or siw:GH266_22410 or dvn:HQ394_03370 or age:AA314_06455

31. Purine-Nucleoside:Phosphate Ribosyltransferase, EC 2.4.2.1
   Purine + Ribose 1-phosphate -> Nebularine + Phosphate  (cytosol)
   Genes: ols:Olsu_1422 or cdc:CD196_1084

32. Fructokinase, EC 2.7.1.1, 2.7.1.4
   ATP + D-Fructose <-> ADP + H+ + D-fructose-6-phosphate  (cytosol)
   Genes: cdf:CD630_18060

33. 2-oxoglutarate synthase, EC 1.2.7.3
   CO2 + H+ + Succinyl-CoA + Reducedferredoxin <-> CoA + 2-Oxoglutarate + Oxidizedferredoxin  (cytosol)
   Genes: cdf:CD630_21991 or cdf:CD630_01150 or cdf:CD630_01160 or pdc:CDIF630_02672 or pdc:CDIF630_02670 or pdc:CDIF630_02431 or cdf:CD630_01170 or cdf:CD630_01180 or cdf:CD630_21970 or pfu:PF1771 or cdf:CD630_21980 or pdc:CDIF630_02671 or pdc:CDIF630_02669

34. UDP-glucose:ditrans,octacis-undecaprenyl-phosphate glucose phosphotransferase, EC 2.7.8.31
   (2Z,6Z,10Z,14Z,18Z,22Z,26Z,30Z,34E,38E)-3,7,11,15,19,23,27,31,35,39,43-undecamethyltetratetraconta-2,6,10,14,18,22,26,30,34,38,42-undecaen-1-yl phosphate + UDP-glucose <-> alpha-D-Glucopyranosyl-diphospho-ditrans,octacis-undecaprenol + UMP  (cytosol)
   Genes: pbor:BSF38_00473

35. CTP:tRNA cytidylyltransferase, EC 2.7.7.72
   tRNA with a 3' cytidine + CTP <-> tRNA with a 3' CC + PPi + H+  (cytosol)
   Genes: cdf:CD630_24660 or taci:TDSAC_1224 or carg:RSJ17_11065

36. ATP:tRNA adenylyltransferase, EC 2.7.7.72
   tRNA with a 3' CC + ATP <-> tRNA with a 3' CCA end + PPi + H+  (cytosol)
   Genes: cdf:CD630_24660 or taci:TDSAC_1224 or carg:RSJ17_11065

37. (5-L-Glutamyl)-Peptide:Se-Methylselenocysteine 5-Glutamyltransferase, EC 2.3.2.2
   Se-Methylselenocysteine + (5-L-Glutamyl)-peptide <-> 5-L-Glutamyl-Se-methylselenocysteine + Peptide  (cytosol)
   Genes: cdf:CD630_15340

38. gamma-glutamyltranspeptidase family protein, EC 2.3.2.2
   Leukotriene C4 + H2O <-> LTD4 + 2-Aminoglutaric acid  (cytosol)
   Genes: cdf:CD630_15340

39. Gamma Glutamyl Beta Aminopropiononitrile Amidohydrolase
   2-Aminoglutaric acid + H+ + L-3-Cyanoalanine -> gamma-Glutamyl-3-aminopropiononitrile + H2O + CO2  (cytosol)
   Genes: cdf:CD630_15340

40. tRNA-guanine:queuine tRNA-ribosyltransferase, EC 2.4.2.29
   Base Q + tRNA guanine <-> tRNA queuine + Guanine  (cytosol)
   Genes: cdf:CD630_28020 or psf:PSE_3210

41. [enzyme]-S-sulfanylcysteine:tRNA-uridine sulfurtransferase(ATP-hydrolysing), EC 2.8.1.4
   tRNA uridine + C15812 + ATP <-> tRNA containing s2U + C15811 + PPi + AMP  (cytosol)
   Genes: rxy:Rxyl_1354 or pdc:CDIF630_01434

42. Diphthine:ammonia ligase (ADP-forming), EC 6.3.1.14, 6.3.2.22
   Diphthine + ATP + NH3 <-> Diphthamide + ADP + Phosphate + H+  (cytosol)
   Genes: pdc:CDIF630_01578

43. Aconitate Hydratase, Glyoxysome, EC 4.2.1.3
   Citrate <-> Isocitrate  (cytosol)
   Genes: cdf:CD630_08330

44. Methanol Hydrogen Peroxide Oxidoreductase, EC 1.11.1.21, 1.11.1.6, 1.11.1.7
   Methanol + H2O2 -> Formaldehyde + 2 H2O  (cytosol)
   Genes: rsa:RSal33209_0845

45. Cytochrome C Oxidase, EC 1.7.2.1, 1.9.3.1
   4 Cytochrome c2+ + O2 + 4 H+ <-> 4 Cytochrome c3+ + 2 H2O  (cytosol)
   Genes: hhy:Halhy_4875

46. Udp Glucose Nad 6 Oxidoreductase
   H2O + NAD + UDP-glucose -> UDPglucuronate + NADH + 4 H+  (cytosol)
   Genes: cdf:CD630_27710

47. Histidinol dehydrogenase, EC 1.1.1.23
   H2O + 2 NAD + L-Histidinol <-> 2 NADH + 3 H+ + L-Histidine  (cytosol)
   Genes: cdf:CD630_15820

48. Atp:L-Selenomethione S-Adenosyltransferase, EC 2.5.1.6
   H2O + ATP + Selenomethionine <-> Se-Adenosylselenomethionine + Phosphate + PPi + H+  (cytosol)
   Genes: cdf:CD630_01300

49. Se-Adenosylselenohomocysteine hydrolase, EC 3.3.1.1
   Se-Adenosylselenohomocysteine + H2O <-> Selenohomocysteine + Adenosine  (cytosol)
   Genes: prg:RB151_009590

50. 2-Propyn-1-al:NAD+ oxidoreductase, EC 1.2.1.3
   2-Propyn-1-al + H2O + NAD <-> Propynoate + NADH + 2 H+  (cytosol)
   Genes: cdf:CD630_22060

51. (S)-2-Aceto-2-hydroxybutanoate pyruvate-lyase (carboxylating), EC 2.2.1.6
   2-Hydroxyethyl-ThPP + 2-Oxobutyrate <-> TPP + 2-Aceto-2-hydroxybutanoate  (cytosol)
   Genes: cdf:CD630_15660

52. 2-Acetolactate pyruvate-lyase (carboxylating), EC 2.2.1.6
   Pyruvate + 2-Hydroxyethyl-ThPP <-> TPP + ALCTT  (cytosol)
   Genes: cdf:CD630_15660

53. Nicotinate Nucleotide Pyrophosphate Phosphoribosyltransferase Carboxylating
   H+ + 5 PRPP + 3 Quinolinate -> 6 PPi + 13 CO + 3 Nicotinate ribonucleotide  (cytosol)
   Genes: pdc:CDIF630_02610

54. acetyl-CoA:corrinoid protein O-acetyltransferase, EC 2.3.1.169
   Acetyl-CoA + 2 H+ + Corrinoid <-> CoA + CO + Methylcorrinoid  (cytosol)
   Genes: cdf:CD630_07280

55. CDP-Diacylglycerol pyrophostatase (n-C16:0), EC 3.6.1.26
   CDP-1,2-dihexadecanoylglycerol + H2O <-> 1,2-dihexadecanoyl-sn-glycerol 3-phosphate + CMP + H+  (cytosol)

56. Phospholipase A1 (phosphatidate, n-C16:0) (periplasm), EC 3.1.1.32
   H2O + 1,2-dihexadecanoyl-sn-glycerol 3-phosphate <-> 2-hexadecanoyl-sn-glycerol 3-phosphate + H+ + Palmitate  (cytosol)

57. Lysophospholipase L2 (2-acylglycerophosphotidate, n-C16:0), EC 3.1.1.5
   H2O + 2-hexadecanoyl-sn-glycerol 3-phosphate <-> 2 H+ + Glycerol-3-phosphate + Palmitate  (cytosol)

58. Phosphatidylglycerol synthase (n-C16:0), EC 2.7.8.5
   Glycerol-3-phosphate + CDP-1,2-dihexadecanoylglycerol <-> Phosphatidylglycerophosphate dihexadecanoyl + CMP  (cytosol)

59. Lipid composition
   0.005 Diglucosyl-1,2 dimyristoylglycerol + 0.005 Phosphatidylglycerophosphate ditetradecanoyl + 0.005 Phosphatidylglycerophosphate dihexadecanoyl + 0.005 Phosphatidylglycerol dioctadecanoyl + 0.005 Diglucosyl-1,2 dipalmitoylglycerol + 0.005 Monoglucosyl-1,2 dipalmitoylglycerol + 0.005 Monoglucosyl-1,2 dimyristoylglycerol -> Lipid  (cytosol)

60. Lysophospholipase L1 (2-acylglycerophosphotidate, n-C18:0) (periplasm), EC 3.1.1.5
   H2O + 1-octadecanoyl-sn-glycerol 3-phosphate <-> H+ + Glycerol-3-phosphate + ocdca  (cytosol)

61. Lysophospholipase L2 (2-acylglycerophosphotidate, n-C14:0), EC 3.1.1.5
   2-tetradecanoyl-sn-glycerol 3-phosphate + H2O <-> 2 H+ + Glycerol-3-phosphate + Myristic acid  (cytosol)

62. Phosphatidylglycerol synthase (n-C14:0), EC 2.7.8.5
   Glycerol-3-phosphate + CDP-1,2-ditetradecanoylglycerol <-> Phosphatidylglycerophosphate ditetradecanoyl + CMP  (cytosol)

63. Phospholipase A1 (phosphatidate, n-C14:0) (periplasm), EC 3.1.1.32
   H2O + 1,2-ditetradecanoyl-sn-glycerol 3-phosphate <-> H+ + Myristic acid + 2-tetradecanoyl-sn-glycerol 3-phosphate  (cytosol)

64. Phospholipase A2 (phosphatidate, n-C18:0) (periplasm), EC 3.1.1.4
   H2O + 1,2-dioctadecanoyl-sn-glycerol 3-phosphate <-> 1-octadecanoyl-sn-glycerol 3-phosphate + 2 H+ + ocdca  (cytosol)

65. diacylglycerol kinase (n-C16:0), EC 2.7.1.107
   ATP + 1,2-Diacyl-sn-glycerol dihexadecanoyl <-> ADP + 1,2-dihexadecanoyl-sn-glycerol 3-phosphate  (cytosol)

66. nitrite oxidase
   O2 + 2 Nitrite -> 2 Nitrate + 2 H+  (cytosol)

67. palmitoyl-UDP-glucosyltransferase (monoglucosyl)
   1,2-Diacyl-sn-glycerol dihexadecanoyl + UDP-glucose <-> Monoglucosyl-1,2 dipalmitoylglycerol + UDP  (cytosol)

68. palmitoyl-UDP-glucosyltransferase (diglucosyl)
   UDP-glucose + Monoglucosyl-1,2 dipalmitoylglycerol <-> Diglucosyl-1,2 dipalmitoylglycerol + UDP  (cytosol)

69. 4-amino-2-methyl-5-phosphomethylpyrimidine synthetase
   H2O + AIR -> 2 Formate + 4 H+ + 4-Amino-5-phosphomethyl-2-methylpyrimidine  (cytosol)

70. Sodium Pump, EC 3.6.3.9, 7.2.2.l
   H2O [extracellular] + 2 K+ [extracellular] + ATP [cytosol] + 3 Na+ [extracellular] <-> 2 K+ [cytosol] + ADP [cytosol] + Phosphate [cytosol] + H+ [cytosol] + 3 Na+ [cytosol]

71. Teichoic acid biosynthesis
   N-Acetyl-beta-D-mannosaminyl-1,4-N-acetyl-D- glucosaminyldiphosphoundecaprenol + CDPglycerol -> Teichoic acid + CMP  (cytosol)

72. Gram positive cell wall biosynthesis
   0.05 Teichoic acid + 1.5 generic peptidoglycan (mass) -> Cell Wall polymer  (cytosol)

73. diacylglycerol kinase (n-C14:0), EC 2.7.1.107
   1,2-Diacyl-sn-glycerol ditetradecanoyl + ATP <-> 1,2-ditetradecanoyl-sn-glycerol 3-phosphate + ADP  (cytosol)

74. CDP-Diacylglycerol pyrophostatase (n-C14:0), EC 3.6.1.26
   CDP-1,2-ditetradecanoylglycerol + H2O <-> CMP + H+ + 1,2-ditetradecanoyl-sn-glycerol 3-phosphate  (cytosol)

75. alcohol dehydrogenase [NAD(P)+], EC 1.1.1.71
   Fenchyl alcohol + NAD + H+ <-> (R)-(+)-Citronellal + NADH  (cytosol)

76. Aldehyde Dehydrogenase [Nad(P)+], EC 1.2.1.5
   H2O + NAD + (R)-(+)-Citronellal <-> Decanoate + NADH  (cytosol)

77. DNA replication
   dATP + 0.5 dCTP + TTP + 0.5 dGTP + 4 ATP + H2O -> DNA replication + 4 ADP + 4 Phosphate + PPi  (cytosol)

78. 4-Hydroxybenzoate,Nad(P)H:Oxygen Oxidoreductase (1-Hydroxylating, Decarboxylating), EC 1.14.13.64
   NADH-P-OR-NOP + O2 + 2 H+ + 4-Hydroxybenzoate <-> NAD(P)+ + H2O + CO2 + Quinol  (cytosol)

79. 4-Aminobenzoate Hydroxylase, EC 1.14.13.27
   O2 + 2 H+ + ABEE + NADH-P-OR-NOP <-> p-Aminophenol + H2O + CO2 + NAD(P)+  (cytosol)

80. RNA transcription
   0.5 CTP + 0.5 UTP + 2 ATP + 0.5 GTP + H2O -> RNA transcription + 2 ADP + 2 Phosphate + PPi  (cytosol)

81. Peptidoglycan synthesis
   Undecaprenyl-diphospho-N-acetylmuramoyl-(N-acetylglucosamine)-L-alanyl-gamma-D-glutamyl-L-lysyl-D-alanyl-D-alanine + Undecaprenyl-diphospho-N-acetylmuramoyl--N-acetylglucosamine-L-ala-D-glu-meso-2-6-diaminopimeloyl-D-ala-D-ala + 4 ATP + H2O -> generic peptidoglycan (mass) + Bactoprenyl diphosphate + 0.5 D-Alanine + 4 ADP + 4 Phosphate  (cytosol)

82. protoporphyrinogen oxidase (anaerobic), EC 1.3.3.4
   3 Fumarate + ProtoporphyrinogenIX <-> 3 Succinate + Protoporphyrin  (cytosol)

83. Protoporphyrinogen oxidase, EC 1.3.3.4
   3 O2 + 6 H+ + ProtoporphyrinogenIX <-> 6 H2O + Protoporphyrin  (cytosol)

84. myristoyl-UDP-glucosyltransferase (monoglucosyl)
   UDP-glucose + 1,2-Diacyl-sn-glycerol ditetradecanoyl <-> Monoglucosyl-1,2 dimyristoylglycerol + UDP  (cytosol)

85. myristoyl-UDP-glucosyltransferase (diglucosyl)
   UDP-glucose + Monoglucosyl-1,2 dimyristoylglycerol <-> UDP + Diglucosyl-1,2 dimyristoylglycerol  (cytosol)

86. mevalonate kinase (utp)
   UTP + Mevalonic acid <-> 5-phosphomevalonate + UDP + H+  (cytosol)

87. rxn41598_c, EC 1.18.6.2
   40 H2O + 40 ATP + N2 + 12 Reduced-ferredoxins <-> 40 ADP + 40 Phosphate + 2 NH3 + 26 H+ + 3 H2 + 12 Oxidized-ferredoxins  (cytosol)

88. RXN-11281
   neryl cation <-> alpha-terpinyl cation + H2  (cytosol)

89. 1,2-Dihydroxy-1,2-dihydrophenylacetyl-CoA Hydratase/Isomerase/Ketothiolase complex
   1,2-Dihydroxy-1,2-dihydrophenylacetyl-CoA + 2 H2O + CoA <-> Acetyl-CoA + H+ + (3S)-3-Hydroxyadipyl-CoA + H2  (cytosol)

90. Acetyl-Coa Carboxylase (Biotin-Dependent), EC 6.4.1.2
   Carboxybiotin-carboxyl-carrier protein + Acetyl-CoA <-> Malonyl-CoA + Holo-[carboxylase]  (cytosol)
   Genes: cdf:CD630_19370 or cdf:CD630_19360

91. b-ketoacyl synthetase (n-C14:0)
   12 NADPH + Acetyl-CoA + 17 H+ + 6 Malonyl-CoA -> Myristic acid + 5 H2O + 12 NADP + 7 CoA + 6 CO2  (cytosol)

92. B-Ketoacyl Synthetase (Octadecanoate)
   16 NADPH + Acetyl-CoA + 23 H+ + 8 Malonyl-CoA -> 7 H2O + 16 NADP + 9 CoA + 8 CO2 + ocdca  (cytosol)

93. fatty acid synthase (n-C8:0), lumped reaction
   6 NADPH + Acetyl-CoA + 8 H+ + 3 Malonyl-CoA -> octanoate + 2 H2O + 6 NADP + 4 CoA + 3 CO2  (cytosol)

94. fatty acid synthase (n-C10:0)
   2 NADPH + 3 H+ + Malonyl-CoA + octanoate -> H2O + 2 NADP + CoA + CO2 + Decanoate  (cytosol)

95. b-ketoacyl synthetase (n-C18:1)
   15 NADPH + Acetyl-CoA + 22 H+ + 8 Malonyl-CoA <-> 7 H2O + 15 NADP + 9 CoA + 8 CO2 + octadecenoate  (cytosol)

96. Fatty acid oxidation (octadecenoate)
   octadecenoate + 8 H2O + ATP + 8 NAD + 9 CoA + 7 FAD <-> 8 NADH + PPi + AMP + 9 Acetyl-CoA + 9 H+ + 7 FADH2  (cytosol)

97. Cofactor Pool
   0.005 Mn2+ + 0.005 Ca2+ + 0.005 BIOT + 0.005 PAN + 0.005 Pyridoxol + 0.005 Folate + 0.005 Nicotinamide + 0.005 ABEE + 0.005 Riboflavin + 0.005 Thiamin + 0.005 Co2+ + 0.005 Mg + 0.005 Na+ + 0.005 Fe2+ + 0.005 K+ + 0.005 Cl- + 0.005 Acetyl-CoA + 0.0005 CoA + 0.0005 FAD + 0.005 NAD + 0.005 NADH + 0.005 NADP + 0.005 NADPH + 0.005 ATP + 0.005 ADP + 0.5 Phosphate + 0.005 PPi + 0.005 GTP + 0.005 GDP -> Cofactor Pool  (cytosol)

98. FA_Synth
   H2O + 7 ATP + 14 NADPH + 8 Acetyl-CoA + 6 H+ -> 14 NADP + 7 ADP + 7 Phosphate + 8 CoA + Palmitate  (cytosol)

99. biotin carboxylase, EC 6.3.4.14
   ATP + H2CO3 + Holo-[carboxylase] <-> ADP + Phosphate + H+ + Carboxybiotin-carboxyl-carrier protein  (cytosol)
   Genes: cdf:CD630_19380

100. Phenylacetyl-CoA oxygenase/reductase
   O2 + Phenylacetyl-CoA + H2 <-> 1,2-Dihydroxy-1,2-dihydrophenylacetyl-CoA  (cytosol)

101. RXN-11289
   Isopentenyldiphosphate + DMAPP + H2 <-> PPi + 4 H+ + neryl diphosphate  (cytosol)

102. RXN-11280
   neryl diphosphate + 3 H+ <-> neryl cation + PPi  (cytosol)

103. RXN-11287
   alpha-terpinyl cation <-> (-)-beta-Phellandrene + H+  (cytosol)

104. cardiolipin hydrolase (periplasm, n-C18:0)
   cardiolipin tetraoctadecanoyl + H2O <-> 1,2-dioctadecanoyl-sn-glycerol 3-phosphate + Phosphatidylglycerol dioctadecanoyl  (cytosol)

105. cardiolipin synthase (periplasmic, n-C18:0)
   2 Phosphatidylglycerol dioctadecanoyl <-> Glycerol + cardiolipin tetraoctadecanoyl  (cytosol)